One subsystem of C_beijerinckii_13821 (DriesClose/Validation-PaRMMoSaHN), a genome-scale metabolic model of an organism or community that the file does not name: 9 reactions and 12 genes.

reaction | equation | compartment | EC | gene rule | PMID
(S)-alpha-hydroxyglutarate dehydrogenase | NAD + (S)-2-Hydroxyglutarate ⇌ H+ + NADH + 2-Oxoglutarate | cytosol | 1.1.1.399 | EGBHEG_21415 | -
rxn11732 | NAD + 2-Hydroxyglutarate ⇌ H+ + NADH + 2-Oxoglutarate | cytosol | 1.1.1.399 | EGBHEG_21415 | -
KETOGLUTREDUCT-RXN | NAD + (R)-2-Hydroxyglutarate ⇌ H+ + NADH + 2-Oxoglutarate | cytosol | 1.1.1.399 | EGBHEG_21415 | -
Butyryl-CoA dehydrogenase (Etf complex) | 2 NADH + Crotonyl-CoA + 2 Oxidizedferredoxin → 2 NAD + Butyryl-CoA + 2 Reducedferredoxin | cytosol | 1.3.1.109 | (EGBHEG_05740 or EGBHEG_14255 or EGBHEG_23540 or EGBHEG_23605) and (EGBHEG_14250 or EGBHEG_23545 or EGBHEG_23610) | -
Butanoyl-CoA:acetate CoA-transferase | Acetate + Butyryl-CoA ⇌ Acetyl-CoA + Butyrate | cytosol | 2.8.3.1, 2.8.3.8 | EGBHEG_04455 and (EGBHEG_04460 or EGBHEG_14885 or EGBHEG_15225) | -
Acetoacetyl-CoA:acetate CoA-transferase | Acetate + Acetoacetyl-CoA ⇌ Acetyl-CoA + Acetoacetate | cytosol | 2.8.3.1, 2.8.3.8 | EGBHEG_04455 and (EGBHEG_04460 or EGBHEG_14885 or EGBHEG_15225) | -
3-hydroxy-5-oxohexanoyl-CoA:acetate CoA-transferase | H+ + Acetyl-CoA + 3-Hydroxy-5-oxohexanoate ⇌ Acetate + 3-Hydroxy-5-oxohexanoyl-CoA | cytosol | 2.8.3.1, 2.8.3.8 | EGBHEG_04455 and (EGBHEG_04460 or EGBHEG_14885 or EGBHEG_15225) | -
Acyl-CoA:acetate CoA-transferase | Acetate + Acyl-CoA → H+ + Acetyl-CoA + Alkanate | cytosol | 2.8.3.1, 2.8.3.8 | EGBHEG_04455 and (EGBHEG_04460 or EGBHEG_14885 or EGBHEG_15225) | -
Acetyl-CoA:hexanoate-CoA transferase | Acetyl-CoA + Hexanoate ⇌ Acetate + Hexanoyl-CoA | cytosol | 2.8.3.1, 2.8.3.8 | EGBHEG_04455 and (EGBHEG_04460 or EGBHEG_14885 or EGBHEG_15225) | -

Subsystem: L-glutamate degradation XI (reductive Stickland reaction)